Cardiolipin Biosynthesis CL(i-14:0/i-15:0/i-20:0/22:0) (PW450501)

Organism: Homo sapiens
Category: Metabolic

Summary:
Cardiolipin (CL) is an important component of the inner mitochondrial membrane where it constitutes about 20% of the total lipid composition. It is essential for the optimal function of numerous enzymes that are involved in mitochondrial energy metabolism (Wikipedia). Cardiolipin biosynthesis occurs mainly in the mitochondria, but there also exists an alternative synthesis route for CDP-diacylglycerol that takes place in the endoplasmic reticulum. This second route may supplement this pathway. All membrane-localized enzymes are coloured dark green in the image. First, dihydroxyacetone phosphate (or glycerone phosphate) from glycolysis is used by the cytosolic enzyme glycerol-3-phosphate dehydrogenase [NAD(+)] to synthesize sn-glycerol 3-phosphate. Second, the mitochondrial outer membrane enzyme glycerol-3-phosphate acyltransferase esterifies an acyl-group to the sn-1 position of sn-glycerol 3-phosphate to form 1-acyl-sn-glycerol 3-phosphate (lysophosphatidic acid or LPA). Third, the enzyme 1-acyl-sn-glycerol-3-phosphate acyltransferase converts LPA into phosphatidic acid (PA or 1,2-diacyl-sn-glycerol 3-phosphate) by esterifying an acyl-group to the sn-2 position of the glycerol backbone. PA is then transferred to the inner mitochondrial membrane to continue cardiolipin synthesis. Fourth, magnesium-dependent phosphatidate cytidylyltransferase catalyzes the conversion of PA into CDP-diacylglycerol. Fifth, CDP-diacylglycerol--glycerol-3-phosphate 3-phosphatidyltransferase synthesizes phosphatidylglycerophosphate (PGP). Sixth, phosphatidylglycerophosphatase and protein-tyrosine phosphatase dephosphorylates PGP to form phosphatidylglycerol (PG). Last, cardiolipin synthase catalyzes the synthesis of cardiolipin by transferring a phosphatidyl group from a second CDP-diacylglycerol to PG. It requires a divalent metal cation cofactor.

Reactions among these elements:
1. Dihydroxyacetone phosphate + NADH => Glycerol 3-phosphate + NAD; catalysed by Glycerol-3-phosphate dehydrogenase [NAD(+)], cytoplasmic (GPD1)
2. Isotetradecanoyl-CoA + Glycerol 3-phosphate => Coenzyme A + LysoPA(i-14:0/0:0); catalysed by Glycerol-3-phosphate acyltransferase (GPAM)
3. LysoPA(i-14:0/0:0) + Isopentadecanoyl-CoA => PA(i-14:0/i-15:0) + Coenzyme A; catalysed by 1-Acyl-sn-glycerol-3-phosphate acyltransferase epsilon (AGPAT5)
4. Cytidine triphosphate + PA(i-14:0/i-15:0) => Pyrophosphate + CDP-DG(i-14:0/i-15:0); catalysed by Phosphatidate cytidylyltransferase 2 (CDS2)
5. CDP-DG(i-14:0/i-15:0) + Glycerol 3-phosphate => PGP(i-14:0/i-15:0) + Cytidine monophosphate; catalysed by CDP-diacylglycerol--glycerol-3-phosphate 3-phosphatidyltransferase, mitochondrial (PGS1)

Proteins:
Glycerol-3-phosphate dehydrogenase [NAD(+)], cytoplasmic (GPD1, P21695); 1-Acyl-sn-glycerol-3-phosphate acyltransferase epsilon (AGPAT5, Q9NUQ2); Phosphatidate cytidylyltransferase 2 (CDS2, O95674); CDP-diacylglycerol--glycerol-3-phosphate 3-phosphatidyltransferase, mitochondrial (PGS1, Q32NB8); Phosphatidylglycerophosphatase and protein-tyrosine phosphatase 1 (PTPMT1, Q8WUK0); Cardiolipin synthase (CRLS1, Q9UJA2); Glycerol-3-phosphate acyltransferase

Genes in the diagram:
GPAM

Metabolites:
CDP-DG(i-14:0/i-15:0); Coenzyme A; Cytidine monophosphate; Cytidine triphosphate; Dihydroxyacetone phosphate; Glycerol 3-phosphate; Hydrogen Ion; Isopentadecanoyl-CoA; Isotetradecanoyl-CoA; LysoPA(i-14:0/0:0); NAD; NADH; PA(i-14:0/i-15:0); PG(16:0/16:0); PGP(i-14:0/i-15:0); Phosphate; Pyrophosphate; Water

References:
PMID 16678169, PMID 21173190, PMID 22409430, PMID 16460752